One subsystem of AGORA2 Escherichia coli 2846750, a genome-scale metabolic model of Escherichia coli 2846750, version 2.01: 9 reactions and 10 genes.

reaction | equation | compartment | EC | gene rule | PMID
(S)-3-Hydroxybutanoyl-coa[c] 3-epimerase | (S)-3-hydroxybutanoyl-CoA(4-) ⇌ (R)-3-hydroxybutanoyl-CoA(4-) | cytosol | 5.1.2.3 | (EC2846750_RS12510 or EC2846750_RS21070) or (EC2846750_RS12510 or EC2846750_RS21070) | -
Acetyl-CoA:acetoacetyl-CoA transferase, reversible | Acetoacetyl-CoA + Acetate ⇌ Acetoacetate + Acetyl-CoA | cytosol | 2.8.3.8 | (EC2846750_RS08730 or EC2846750_RS11785) and (EC2846750_RS11780 or EC2846750_RS08730) | -
(R)-3-Hydroxybutanoate:NAD+ oxidoreductase | (R)-3-hydroxybutyrate + NAD+ ⇌ Acetoacetate + H+ + NADH | cytosol | 1.1.1.30 | EC2846750_RS14530 | -
Acetyl-CoA:butyrate-CoA transferase, reversible | Acetate + Butanoyl-CoA ⇌ Acetyl-CoA + Butyrate | cytosol | 2.8.3.8 | (EC2846750_RS08730 or EC2846750_RS11780) and (EC2846750_RS08730 or EC2846750_RS11785) | -
glutaryl-CoA dehydrogenase | FAD + glutaryl-CoA(5-) + H+ → crotonoyl-CoA(4-) + CO2 + FADH2 | cytosol | 1.3.8.6 | - | -
acyl-CoA dehydrogenase (butanoyl-CoA) | crotonoyl-CoA(4-) + H+ + NADH ⇌ Butanoyl-CoA + NAD+ | cytosol | 1.3.8.1 | EC2846750_RS01125 | -
malate decarboxylating oxidoreductase (decarboxylating) | D-Malate + NAD+ → CO2 + NADH + Pyruvate | cytosol | 1.1.1.83 | EC2846750_RS09430 and EC2846750_RS09430 | -
succinate-semialdehyde dehydrogenase (NAD), reversible | H2O + NAD+ + Succinic semialdehyde ⇌ 2 H+ + NADH + Succinate | cytosol | 1.2.1.16, 1.2.1.24 | EC2846750_RS07480 | -
succinate-semialdehyde dehydrogenase (NADP), reversible | H2O + NADP+ + Succinic semialdehyde ⇌ 2 H+ + NADPH + Succinate | cytosol | 1.2.1.16 | EC2846750_RS14145 | -

Subsystem: Butanoate metabolism